Escherichia_29 (cgj-tang/MAMBO_MCMC_run): Glutathione metabolism
Organism: Escherichia coli MS 115-1
9 reactions and 14 genes.
The model file names no subsystems; reactions are grouped by the subsystem or pathway that their identifiers have in BiGG, VMH, KEGG or MetaCyc, so a group may be only a fragment of its pathway.

reaction | equation | compartment | EC | gene rule | PMID
5 oxo L proline amidohydrolase ATP hydrolysing | 2 H2O + ATP + 5-Oxoproline => ADP + Phosphate + L-Glutamate + H+ | cytosol_0 | 3.5.2.9 | fig|749537.3.peg.4657 | -
L-Glutamate:L-cysteine gamma-ligase (ADP-forming) | ATP + L-Glutamate + L-Cysteine => ADP + Phosphate + H+ + gamma-Glutamylcysteine | cytosol_0 | 6.3.2.2 | fig|749537.3.peg.662 | -
gamma-L-Glutamyl-L-cysteine:glycine ligase (ADP-forming) | ATP + Glycine + gamma-Glutamylcysteine => ADP + Phosphate + GSH + H+ | cytosol_0 | 6.3.2.3 | fig|749537.3.peg.4669 | -
gamma-L-Glutamyl-L-cysteinyl-glycine:spermidine amidase | H2O + Glutathionylspermidine <=> GSH + Spermidine | cytosol_0 | 3.5.1.-, 3.5.1.78 | fig|749537.3.peg.727 | -
Glutathione:hydrogen-peroxide oxidoreductase | H2O2 + 2 GSH => 2 H2O + Oxidized glutathione | cytosol_0 | 1.11.1.9 | (fig|749537.3.peg.1483) or (fig|749537.3.peg.1483) | -
glutathione:NADP+ oxidoreductase | NADP + 2 GSH <=> NADPH + H+ + Oxidized glutathione | cytosol_0 | 1.6.4.2, 1.8.1.7 | fig|749537.3.peg.410 | -
glutathione gamma glutamylaminopeptidase | H2O + GSH <=> L-Glutamate + Cys-Gly | cytosol_0 | 2.3.2.2, 3.4.19.13 | fig|749537.3.peg.1011 | -
L cysteinylglycine dipeptidase | H2O + Cys-Gly <=> Glycine + L-Cysteine | cytosol_0 | 3.4.11.1, 3.4.11.2, 3.4.11.23 | (fig|749537.3.peg.3271) or (fig|749537.3.peg.232) or (fig|749537.3.peg.4185) or (fig|749537.3.peg.4493) or ((fig|749537.3.peg.349) or (fig|749537.3.peg.202)) or (fig|749537.3.peg.4103) or ((fig|749537.3.peg.349) or (fig|749537.3.peg.202)) | -
gamma-L-Glutamyl-L-cysteinyl-glycine:spermidine ligase (ADP-forming) | ATP + GSH + Spermidine => ADP + Phosphate + H+ + Glutathionylspermidine | cytosol_0 | 6.3.1.8, 6.3.1.9 | fig|749537.3.peg.727 | -